Pathway: Biosynthesis of amino acids - Methylobacterium durans
KEGG pathway mets01230
Organism: Methylobacterium durans (Prokaryotes > Bacteria > Alphaproteobacteria > Methylobacterium)
Genes are placed on KEGG's reference pathway by orthology. The organism may not use every step.
Class: Pathway map

This map presents a modular architecture of the biosynthesis pathways of twenty amino acids, which may be viewed as consisting of the core part and its extensions. The core part is the KEGG module for conversion of three-carbon compounds from glyceraldehyde-3P to pyruvate, together with the pathways around serine and glycine. This KEGG module is the most conserved one in the KEGG MODULE database and is found in almost all the completely sequenced genomes. The extensions are the pathways containing the reaction modules RM001, RM033, RM032, and RM002 for biosynthesis of branched-chain amino acids (left) and basic amino acids (bottom), and the pathways for biosynthesis of histidine and aromatic amino acids (top right). It is interesting to note that the so-called essential amino acids that cannot be synthesized in human and other organisms generally appear in these extensions. Furthermore, the bottom extension of basic amino acids appears to be most divergent containing multiple pathways for lysine biosynthesis and multiple gene sets for arginine biosynthesis.

## Valine/isoleucine biosynthesis, pyruvate => valine / 2-oxobutanoate => isoleucine (module M00019, complete in this genome)
1. Pyruvate => (S)-2-Acetolactate. (S)-2-Acetolactate + CO2 <=> 2 Pyruvate (R00226, EC 2.2.1.6). Catalysed by acetolactate synthase I/II/III large subunit: DK389_11895, DK389_30805; acetolactate synthase I/III small subunit: DK389_30800.
2. (S)-2-Acetolactate <=> 3-Hydroxy-3-methyl-2-oxobutanoic acid (R05071, EC 1.1.1.86). Catalysed by ketol-acid reductoisomerase: DK389_30790.
3. 3-Hydroxy-3-methyl-2-oxobutanoic acid => (R)-2,3-Dihydroxy-3-methylbutanoate. (R)-2,3-Dihydroxy-3-methylbutanoate + NADP+ <=> 3-Hydroxy-3-methyl-2-oxobutanoic acid + NADPH + H+ (R04440, EC 1.1.1.86). Catalysed by ketol-acid reductoisomerase: DK389_30790.
  Alternative to steps 2-3: (S)-2-Acetolactate => (R)-2,3-Dihydroxy-3-methylbutanoate. (R)-2,3-Dihydroxy-3-methylbutanoate + NADP+ <=> (S)-2-Acetolactate + NADPH + H+ (R04439, EC 1.1.1.86). Catalysed by ketol-acid reductoisomerase: DK389_30790.
4. (R)-2,3-Dihydroxy-3-methylbutanoate => 3-Methyl-2-oxobutanoic acid. (R)-2,3-Dihydroxy-3-methylbutanoate <=> 3-Methyl-2-oxobutanoic acid + H2O (R04441, EC 4.2.1.9). Catalysed by dihydroxy-acid dehydratase: DK389_07410, ilvD (DK389_19880).
5. 3-Methyl-2-oxobutanoic acid <=> L-Valine. L-Valine + 2-Oxoglutarate <=> 3-Methyl-2-oxobutanoic acid + L-Glutamate (R01214, EC 2.6.1.42). Catalysed by branched-chain amino acid aminotransferase: DK389_07295, DK389_11900, DK389_27270.
6. New starting compound: 2-Oxobutanoate => (S)-2-Aceto-2-hydroxybutanoate. Pyruvate + 2-Oxobutanoate <=> (S)-2-Aceto-2-hydroxybutanoate + CO2 (R08648, EC 2.2.1.6). Catalysed by acetolactate synthase I/II/III large subunit: DK389_11895, DK389_30805; acetolactate synthase I/III small subunit: DK389_30800.
7. (S)-2-Aceto-2-hydroxybutanoate <=> (R)-3-Hydroxy-3-methyl-2-oxopentanoate (R05069, EC 1.1.1.86). Catalysed by ketol-acid reductoisomerase: DK389_30790.
8. (R)-3-Hydroxy-3-methyl-2-oxopentanoate => (R)-2,3-Dihydroxy-3-methylpentanoate. (R)-2,3-Dihydroxy-3-methylpentanoate + NADP+ <=> (R)-3-Hydroxy-3-methyl-2-oxopentanoate + NADPH + H+ (R05068, EC 1.1.1.86). Catalysed by ketol-acid reductoisomerase: DK389_30790.
9. (R)-2,3-Dihydroxy-3-methylpentanoate => (S)-3-Methyl-2-oxopentanoic acid. (R)-2,3-Dihydroxy-3-methylpentanoate <=> (S)-3-Methyl-2-oxopentanoic acid + H2O (R05070, EC 4.2.1.9). Catalysed by dihydroxy-acid dehydratase: DK389_07410, ilvD.
10. (S)-3-Methyl-2-oxopentanoic acid <=> L-Isoleucine. L-Isoleucine + 2-Oxoglutarate <=> (S)-3-Methyl-2-oxopentanoic acid + L-Glutamate (R02199, EC 2.6.1.42). Catalysed by branched-chain amino acid aminotransferase: DK389_07295, DK389_11900, DK389_27270.

## Lysine biosynthesis, succinyl-DAP pathway, aspartate => lysine (module M00016, complete in this genome)
1. L-Aspartate => 4-Phospho-L-aspartate. ATP + L-Aspartate <=> ADP + 4-Phospho-L-aspartate (R00480, EC 2.7.2.4). Catalysed by aspartate kinase: DK389_17280.
2. 4-Phospho-L-aspartate => L-Aspartate 4-semialdehyde. L-Aspartate 4-semialdehyde + Orthophosphate + NADP+ <=> 4-Phospho-L-aspartate + NADPH + H+ (R02291, EC 1.2.1.11). Catalysed by aspartate-semialdehyde dehydrogenase: DK389_00930.
3. L-Aspartate 4-semialdehyde => (2S,4S)-4-Hydroxy-2,3,4,5-tetrahydrodipicolinate. L-Aspartate 4-semialdehyde + Pyruvate <=> (2S,4S)-4-Hydroxy-2,3,4,5-tetrahydrodipicolinate + H2O (R10147, EC 4.3.3.7). Catalysed by 4-hydroxy-tetrahydrodipicolinate synthase: DK389_15505, DK389_23700.
4. (2S,4S)-4-Hydroxy-2,3,4,5-tetrahydrodipicolinate => 2,3,4,5-Tetrahydrodipicolinate. 2,3,4,5-Tetrahydrodipicolinate + NAD+ + H2O <=> (2S,4S)-4-Hydroxy-2,3,4,5-tetrahydrodipicolinate + NADH + H+ (R04198, EC 1.17.1.8). Catalysed by 4-hydroxy-tetrahydrodipicolinate reductase: DK389_11850. Alternatively: 2,3,4,5-Tetrahydrodipicolinate + NADP+ + H2O <=> (2S,4S)-4-Hydroxy-2,3,4,5-tetrahydrodipicolinate + NADPH + H+ (R04199, EC 1.17.1.8). Catalysed by 4-hydroxy-tetrahydrodipicolinate reductase: DK389_11850.
5. 2,3,4,5-Tetrahydrodipicolinate => N-Succinyl-2-L-amino-6-oxoheptanedioate. Succinyl-CoA + 2,3,4,5-Tetrahydrodipicolinate + H2O <=> CoA + N-Succinyl-2-L-amino-6-oxoheptanedioate (R04365, EC 2.3.1.117). Catalysed by 2,3,4,5-tetrahydropyridine-2,6-dicarboxylate N-succinyltransferase: dapD (DK389_11350).
6. N-Succinyl-2-L-amino-6-oxoheptanedioate => N-Succinyl-LL-2,6-diaminoheptanedioate. N-Succinyl-LL-2,6-diaminoheptanedioate + 2-Oxoglutarate <=> N-Succinyl-2-L-amino-6-oxoheptanedioate + L-Glutamate (R04475, EC 2.6.1.17). Catalysed by acetylornithine/N-succinyldiaminopimelate aminotransferase: DK389_29840; N-succinyldiaminopimelate aminotransferase: DK389_10625.
7. N-Succinyl-LL-2,6-diaminoheptanedioate => LL-2,6-Diaminoheptanedioate. N-Succinyl-LL-2,6-diaminoheptanedioate + H2O <=> Succinate + LL-2,6-Diaminoheptanedioate (R02734, EC 3.5.1.18). Catalysed by succinyl-diaminopimelate desuccinylase: DK389_18185.
8. LL-2,6-Diaminoheptanedioate <=> meso-2,6-Diaminoheptanedioate (R02735, EC 5.1.1.7). Catalysed by diaminopimelate epimerase: DK389_30765.
9. meso-2,6-Diaminoheptanedioate => L-Lysine. meso-2,6-Diaminoheptanedioate <=> L-Lysine + CO2 (R00451, EC 4.1.1.20). Catalysed by diaminopimelate decarboxylase: lysA (DK389_15725).

## Histidine biosynthesis, PRPP => histidine (module M00026, complete in this genome)
1. 5-Phospho-alpha-D-ribose 1-diphosphate => 1-(5-Phospho-D-ribosyl)-ATP. 1-(5-Phospho-D-ribosyl)-ATP + Diphosphate <=> ATP + 5-Phospho-alpha-D-ribose 1-diphosphate (R01071, EC 2.4.2.17). Catalysed by ATP phosphoribosyltransferase: DK389_11220; ATP phosphoribosyltransferase regulatory subunit: DK389_11225.
2. 1-(5-Phospho-D-ribosyl)-ATP => Phosphoribosyl-AMP. 1-(5-Phospho-D-ribosyl)-ATP + H2O <=> Phosphoribosyl-AMP + Diphosphate (R04035, EC 3.6.1.31). Catalysed by phosphoribosyl-ATP pyrophosphohydrolase: DK389_00555.
3. Phosphoribosyl-AMP => 5-(5-Phospho-D-ribosylaminoformimino)-1-(5-phosphoribosyl)-imidazole-4-carboxamide. Phosphoribosyl-AMP + H2O <=> 5-(5-Phospho-D-ribosylaminoformimino)-1-(5-phosphoribosyl)-imidazole-4-carboxamide (R04037, EC 3.5.4.19). Catalysed by phosphoribosyl-AMP cyclohydrolase: DK389_29545.
4. 5-(5-Phospho-D-ribosylaminoformimino)-1-(5-phosphoribosyl)-imidazole-4-carboxamide <=> N-(5'-Phospho-D-1'-ribulosylformimino)-5-amino-1-(5''-phospho-D-ribosyl)-4-imidazolecarboxamide (R04640, EC 5.3.1.16). Catalysed by phosphoribosylformimino-5-aminoimidazole carboxamide ribotide isomerase: hisA (DK389_00570), DK389_20675.
5. N-(5'-Phospho-D-1'-ribulosylformimino)-5-amino-1-(5''-phospho-D-ribosyl)-4-imidazolecarboxamide => D-erythro-1-(Imidazol-4-yl)glycerol 3-phosphate. N-(5'-Phospho-D-1'-ribulosylformimino)-5-amino-1-(5''-phospho-D-ribosyl)-4-imidazolecarboxamide + L-Glutamine <=> D-erythro-1-(Imidazol-4-yl)glycerol 3-phosphate + 1-(5'-Phosphoribosyl)-5-amino-4-imidazolecarboxamide + L-Glutamate (R04558, EC 4.3.2.10). Catalysed by imidazole glycerol-phosphate synthase subunit HisF: DK389_00560; imidazole glycerol-phosphate synthase subunit HisH: DK389_00575.
6. D-erythro-1-(Imidazol-4-yl)glycerol 3-phosphate => 3-(Imidazol-4-yl)-2-oxopropyl phosphate. D-erythro-1-(Imidazol-4-yl)glycerol 3-phosphate <=> 3-(Imidazol-4-yl)-2-oxopropyl phosphate + H2O (R03457, EC 4.2.1.19). Catalysed by imidazoleglycerol-phosphate dehydratase: DK389_00585.
7. 3-(Imidazol-4-yl)-2-oxopropyl phosphate => L-Histidinol phosphate. L-Histidinol phosphate + 2-Oxoglutarate <=> 3-(Imidazol-4-yl)-2-oxopropyl phosphate + L-Glutamate (R03243, EC 2.6.1.9). Catalysed by histidinol-phosphate aminotransferase: DK389_10905.
8. L-Histidinol phosphate => L-Histidinol. L-Histidinol phosphate + H2O <=> L-Histidinol + Orthophosphate (R03013, EC 3.1.3.15). Catalysed by histidinol-phosphatase: hisN (DK389_00420).
9. L-Histidinol => L-Histidinal. L-Histidinol + NAD+ <=> L-Histidinal + NADH + H+ (R03012, EC 1.1.1.23). Catalysed by histidinol dehydrogenase: hisD (DK389_11055).
10. L-Histidinal => L-Histidine. L-Histidinal + H2O + NAD+ <=> L-Histidine + NADH + H+ (R01163, EC 1.1.1.23). Catalysed by histidinol dehydrogenase: hisD.

## Ornithine biosynthesis, glutamate => ornithine (module M00028, complete in this genome)
1. L-Glutamate => N-Acetyl-L-glutamate. Acetyl-CoA + L-Glutamate <=> CoA + N-Acetyl-L-glutamate (R00259, EC 2.3.1.1). Catalysed by glutamate N-acetyltransferase / amino-acid N-acetyltransferase: DK389_12115.
2. N-Acetyl-L-glutamate => N-Acetyl-L-glutamate 5-phosphate. ATP + N-Acetyl-L-glutamate <=> ADP + N-Acetyl-L-glutamate 5-phosphate (R02649, EC 2.7.2.8). Catalysed by acetylglutamate kinase: argB (DK389_18420).
3. N-Acetyl-L-glutamate 5-phosphate => N-Acetyl-L-glutamate 5-semialdehyde. N-Acetyl-L-glutamate 5-semialdehyde + Orthophosphate + NADP+ <=> N-Acetyl-L-glutamate 5-phosphate + NADPH + H+ (R03443, EC 1.2.1.38). Catalysed by N-acetyl-gamma-glutamyl-phosphate reductase: argC (DK389_19510).
4. N-Acetyl-L-glutamate 5-semialdehyde => N-Acetylornithine. N-Acetylornithine + 2-Oxoglutarate <=> N-Acetyl-L-glutamate 5-semialdehyde + L-Glutamate (R02283, EC 2.6.1.11). Catalysed by acetylornithine/N-succinyldiaminopimelate aminotransferase: DK389_29840.
5. N-Acetylornithine => L-Ornithine. N-Acetylornithine + H2O <=> Acetate + L-Ornithine (R00669, EC 3.5.1.16). Catalysed by acetylornithine deacetylase: argE (DK389_29815). Alternatively: N-Acetylornithine + L-Glutamate <=> L-Ornithine + N-Acetyl-L-glutamate (R02282, EC 2.3.1.35). Catalysed by glutamate N-acetyltransferase / amino-acid N-acetyltransferase: DK389_12115.

## Glycolysis, core module involving three-carbon compounds (module M00002, complete in this genome)
1. Glycerone phosphate <=> D-Glyceraldehyde 3-phosphate. D-Glyceraldehyde 3-phosphate <=> Glycerone phosphate (R01015, EC 5.3.1.1). Catalysed by triosephosphate isomerase (TIM): DK389_16785.
2. D-Glyceraldehyde 3-phosphate <=> 3-Phospho-D-glyceroyl phosphate. D-Glyceraldehyde 3-phosphate + Orthophosphate + NAD+ <=> 3-Phospho-D-glyceroyl phosphate + NADH + H+ (R01061, EC 1.2.1.12). Catalysed by glyceraldehyde 3-phosphate dehydrogenase (phosphorylating): gap (DK389_03670).
3. 3-Phospho-D-glyceroyl phosphate <=> 3-Phospho-D-glycerate. ATP + 3-Phospho-D-glycerate <=> ADP + 3-Phospho-D-glyceroyl phosphate (R01512, EC 2.7.2.3). Catalysed by phosphoglycerate kinase: pgk (DK389_03680).
4. 3-Phospho-D-glycerate <=> 2-Phospho-D-glycerate. 2-Phospho-D-glycerate <=> 3-Phospho-D-glycerate (R01518, EC 5.4.2.11). Catalysed by 2,3-bisphosphoglycerate-dependent phosphoglycerate mutase: DK389_05400, DK389_11845, DK389_27725; 2,3-bisphosphoglycerate-dependent phosphoglycerate mutase: DK389_09465.
5. 2-Phospho-D-glycerate <=> Phosphoenolpyruvate. 2-Phospho-D-glycerate <=> Phosphoenolpyruvate + H2O (R00658, EC 4.2.1.11). Catalysed by enolase 1/2/3: DK389_26180.
6. Phosphoenolpyruvate => Pyruvate. ATP + Pyruvate <=> ADP + Phosphoenolpyruvate (R00200, EC 2.7.1.40). Catalysed by pyruvate kinase: pyk (DK389_04805), pyk (DK389_31365).

## Threonine biosynthesis, aspartate => homoserine => threonine (module M00018, complete in this genome)
1. L-Aspartate => 4-Phospho-L-aspartate. Reaction R00480 (DK389_17280), as in step 1 of module M00016.
2. 4-Phospho-L-aspartate => L-Aspartate 4-semialdehyde. Reaction R02291 (DK389_00930), as in step 2 of module M00016.
3. L-Aspartate 4-semialdehyde => L-Homoserine. L-Homoserine + NAD+ <=> L-Aspartate 4-semialdehyde + NADH + H+ (R01773, EC 1.1.1.3). Catalysed by homoserine dehydrogenase: DK389_19900. Alternatively: L-Homoserine + NADP+ <=> L-Aspartate 4-semialdehyde + NADPH + H+ (R01775, EC 1.1.1.3). Catalysed by homoserine dehydrogenase: DK389_19900.
4. L-Homoserine => O-Phospho-L-homoserine. ATP + L-Homoserine <=> ADP + O-Phospho-L-homoserine (R01771, EC 2.7.1.39). Catalysed by homoserine kinase type II: thrB (DK389_07125).
5. O-Phospho-L-homoserine => L-Threonine. O-Phospho-L-homoserine + H2O <=> L-Threonine + Orthophosphate (R01466, EC 4.2.3.1). Catalysed by threonine synthase: DK389_00270.

## Pentose phosphate pathway, non-oxidative phase, fructose-6P => ribose-5P (module M00007, complete in this genome)
1. D-Fructose 6-phosphate + D-Glyceraldehyde 3-phosphate <=> D-Erythrose 4-phosphate + D-Xylulose 5-phosphate (R01067, EC 2.2.1.1). Catalysed by transketolase: tkt (DK389_29750).
2. D-Erythrose 4-phosphate + D-Fructose 6-phosphate <=> Sedoheptulose 7-phosphate + D-Glyceraldehyde 3-phosphate. Sedoheptulose 7-phosphate + D-Glyceraldehyde 3-phosphate <=> D-Erythrose 4-phosphate + D-Fructose 6-phosphate (R08575, EC 2.2.1.2). Catalysed by transaldolase / glucose-6-phosphate isomerase: tal (DK389_29755).
3. Sedoheptulose 7-phosphate + D-Glyceraldehyde 3-phosphate <=> D-Ribose 5-phosphate + D-Xylulose 5-phosphate (R01641, EC 2.2.1.1). Catalysed by transketolase: tkt.
4. D-Xylulose 5-phosphate <=> D-Ribulose 5-phosphate. D-Ribulose 5-phosphate <=> D-Xylulose 5-phosphate (R01529, EC 5.1.3.1). Catalysed by ribulose-phosphate 3-epimerase: DK389_13485.
5. D-Ribulose 5-phosphate <=> D-Ribose 5-phosphate. D-Ribose 5-phosphate <=> D-Ribulose 5-phosphate (R01056, EC 5.3.1.6). Catalysed by ribose 5-phosphate isomerase A: DK389_17150.

## Serine biosynthesis, glycerate-3P => serine (module M00020, complete in this genome)
1. 3-Phospho-D-glycerate <=> 3-Phosphonooxypyruvate. 3-Phospho-D-glycerate + NAD+ <=> 3-Phosphonooxypyruvate + NADH + H+ (R01513, EC 1.1.1.95). Catalysed by D-3-phosphoglycerate dehydrogenase / 2-oxoglutarate reductase: DK389_00710.
2. 3-Phosphonooxypyruvate <=> O-Phospho-L-serine. O-Phospho-L-serine + 2-Oxoglutarate <=> 3-Phosphonooxypyruvate + L-Glutamate (R04173, EC 2.6.1.52). Catalysed by phosphoserine aminotransferase: DK389_00705.
3. O-Phospho-L-serine => L-Serine. O-Phospho-L-serine + H2O <=> L-Serine + Orthophosphate (R00582, EC 3.1.3.3). Catalysed by phosphoserine phosphatase: serB (DK389_17100).

## Citrate cycle, first carbon oxidation, oxaloacetate => 2-oxoglutarate (module M00010, complete in this genome)
1. Oxaloacetate + Acetyl-CoA => Citrate. Citrate + CoA <=> Acetyl-CoA + H2O + Oxaloacetate (R00351, EC 2.3.3.1). Catalysed by citrate synthase: gltA (DK389_16725).
2. Citrate => Isocitrate. Citrate <=> cis-Aconitate + H2O (R01325, EC 4.2.1.3). Catalysed by aconitate hydratase: acnA (DK389_30715). Then: Isocitrate <=> cis-Aconitate + H2O (R01900, EC 4.2.1.3). Catalysed by aconitate hydratase: acnA. Alternatively: Citrate <=> Isocitrate (R01324, EC 4.2.1.3). Catalysed by aconitate hydratase: acnA.
3. Isocitrate => 2-Oxoglutarate. Isocitrate + NADP+ <=> Oxalosuccinate + NADPH + H+ (R01899, EC 1.1.1.42). Catalysed by isocitrate dehydrogenase: DK389_18510. Then: Oxalosuccinate <=> 2-Oxoglutarate + CO2 (R00268, EC 1.1.1.42). Catalysed by isocitrate dehydrogenase: DK389_18510. Alternatively: Isocitrate + NADP+ <=> 2-Oxoglutarate + CO2 + NADPH + H+ (R00267, EC 1.1.1.42). Catalysed by isocitrate dehydrogenase: DK389_18510.

## Cysteine biosynthesis, serine => cysteine (module M00021, complete in this genome)
1. L-Serine => O-Acetyl-L-serine. L-Serine + Acetyl-CoA <=> O-Acetyl-L-serine + CoA (R00586, EC 2.3.1.30). Catalysed by serine O-acetyltransferase: cysE (DK389_05020), cysE (DK389_29595).
2. O-Acetyl-L-serine + Hydrogen sulfide => L-Cysteine. O-Acetyl-L-serine + Hydrogen sulfide <=> L-Cysteine + Acetate (R00897, EC 2.5.1.47). Catalysed by cysteine synthase: DK389_12000, cysK (DK389_13520).

## Methionine biosynthesis, aspartate => homoserine => methionine (module M00017, partly present)
1. L-Aspartate => 4-Phospho-L-aspartate. Reaction R00480 (DK389_17280), as in step 1 of module M00016.
2. 4-Phospho-L-aspartate => L-Aspartate 4-semialdehyde. Reaction R02291 (DK389_00930), as in step 2 of module M00016.
3. L-Aspartate 4-semialdehyde => L-Homoserine. Reaction R01773 (DK389_19900), as in step 3 of module M00018. Alternatively: Reaction R01775 (DK389_19900), as in step 3 of module M00018.
4. L-Homoserine => O-Succinyl-L-homoserine. Succinyl-CoA + L-Homoserine <=> CoA + O-Succinyl-L-homoserine (R01777, EC 2.3.1.46). Catalysed by homoserine O-acetyltransferase/O-succinyltransferase: DK389_10915; homoserine O-succinyltransferase/O-acetyltransferase: DK389_11915.
5. O-Succinyl-L-homoserine => L-Cystathionine. O-Succinyl-L-homoserine + L-Cysteine <=> L-Cystathionine + Succinate (R03260, EC 2.5.1.48). Catalysed by cystathionine gamma-synthase: DK389_11010, metB (DK389_28560).
6. From the product of step 3: L-Homoserine => O-Phospho-L-homoserine. Reaction R01771 (thrB), as in step 4 of module M00018.
7. O-Phospho-L-homoserine => L-Cystathionine. Reaction R13363. No gene is listed for this step.
8. L-Cystathionine => L-Homocysteine. Reaction R01286. No gene is listed for this step.
9. L-Homocysteine => L-Methionine. 5-Methyltetrahydrofolate + L-Homocysteine <=> Tetrahydrofolate + L-Methionine (R00946, EC 2.1.1.13). Catalysed by 5-methyltetrahydrofolate--homocysteine methyltransferase: DK389_14630.

## Arginine biosynthesis, glutamate => acetylcitrulline => arginine (module M00845, partly present)
1. L-Glutamate => N-Acetyl-L-glutamate. Reaction R00259 (DK389_12115), as in step 1 of module M00028.
2. N-Acetyl-L-glutamate => N-Acetyl-L-glutamate 5-phosphate. Reaction R02649 (argB), as in step 2 of module M00028.
3. N-Acetyl-L-glutamate 5-phosphate => N-Acetyl-L-glutamate 5-semialdehyde. Reaction R03443 (argC), as in step 3 of module M00028.
4. N-Acetyl-L-glutamate 5-semialdehyde => N-Acetylornithine. Reaction R02283 (DK389_29840), as in step 4 of module M00028.
5. N-Acetylornithine + Carbamoyl phosphate => N-Acetyl-L-citrulline. Reaction R07245. No gene is listed for this step.
6. N-Acetyl-L-citrulline => L-Citrulline. N-Acetyl-L-citrulline + H2O <=> Acetate + L-Citrulline (R09107, EC 3.5.1.16). Catalysed by acetylornithine deacetylase: argE.
7. L-Citrulline + L-Aspartate => N-(L-Arginino)succinate. ATP + L-Citrulline + L-Aspartate <=> AMP + Diphosphate + N-(L-Arginino)succinate (R01954, EC 6.3.4.5). Catalysed by argininosuccinate synthase: DK389_00880.
8. N-(L-Arginino)succinate => L-Arginine + Fumarate. N-(L-Arginino)succinate <=> Fumarate + L-Arginine (R01086, EC 4.3.2.1). Catalysed by argininosuccinate lyase: argH (DK389_09990).

## Shikimate pathway, phosphoenolpyruvate + erythrose-4P => chorismate (module M00022, partly present)
1. Phosphoenolpyruvate + D-Erythrose 4-phosphate => 2-Dehydro-3-deoxy-D-arabino-heptonate 7-phosphate. Phosphoenolpyruvate + D-Erythrose 4-phosphate + H2O <=> 2-Dehydro-3-deoxy-D-arabino-heptonate 7-phosphate + Orthophosphate (R01826, EC 2.5.1.54). Catalysed by 3-deoxy-7-phosphoheptulonate synthase: DK389_17175.
2. 2-Dehydro-3-deoxy-D-arabino-heptonate 7-phosphate => 3-Dehydroquinate. Reaction R03083. No gene is listed for this step.
3. 3-Dehydroquinate => 3-Dehydroshikimate. 3-Dehydroquinate <=> 3-Dehydroshikimate + H2O (R03084, EC 4.2.1.10). Catalysed by 3-dehydroquinate dehydratase II: aroQ (DK389_04890).
4. 3-Dehydroshikimate => Shikimate. Shikimate + NADP+ <=> 3-Dehydroshikimate + NADPH + H+ (R02413, EC 1.1.1.25). Catalysed by shikimate dehydrogenase: DK389_11170.
5. Shikimate => Shikimate 3-phosphate. ATP + Shikimate <=> ADP + Shikimate 3-phosphate (R02412, EC 2.7.1.71). Catalysed by shikimate kinase: DK389_11775.
6. Shikimate 3-phosphate => 5-O-(1-Carboxyvinyl)-3-phosphoshikimate. Phosphoenolpyruvate + Shikimate 3-phosphate <=> Orthophosphate + 5-O-(1-Carboxyvinyl)-3-phosphoshikimate (R03460, EC 2.5.1.19). Catalysed by 3-phosphoshikimate 1-carboxyvinyltransferase: aroA (DK389_18655).
7. 5-O-(1-Carboxyvinyl)-3-phosphoshikimate => Chorismate. 5-O-(1-Carboxyvinyl)-3-phosphoshikimate <=> Chorismate + Orthophosphate (R01714, EC 4.2.3.5). Catalysed by chorismate synthase: DK389_19070.

## Tryptophan biosynthesis, chorismate => tryptophan (module M00023, partly present)
1. Chorismate => Anthranilate. Chorismate + Ammonia <=> Anthranilate + Pyruvate + H2O (R00985, EC 4.1.3.27). Catalysed by anthranilate synthase component I: trpE (DK389_16775); anthranilate synthase component II: DK389_16765. Alternatively: Chorismate + L-Glutamine <=> Anthranilate + Pyruvate + L-Glutamate (R00986, EC 4.1.3.27). Catalysed by anthranilate synthase component I: trpE; anthranilate synthase component II: DK389_16765.
2. Anthranilate => N-(5-Phospho-D-ribosyl)anthranilate. N-(5-Phospho-D-ribosyl)anthranilate + Diphosphate <=> Anthranilate + 5-Phospho-alpha-D-ribose 1-diphosphate (R01073, EC 2.4.2.18). Catalysed by anthranilate phosphoribosyltransferase: trpD (DK389_16760).
3. N-(5-Phospho-D-ribosyl)anthranilate => 1-(2-Carboxyphenylamino)-1-deoxy-D-ribulose 5-phosphate. Reaction R03509. No gene is listed for this step.
4. 1-(2-Carboxyphenylamino)-1-deoxy-D-ribulose 5-phosphate => Indoleglycerol phosphate. 1-(2-Carboxyphenylamino)-1-deoxy-D-ribulose 5-phosphate <=> Indoleglycerol phosphate + CO2 + H2O (R03508, EC 4.1.1.48). Catalysed by indole-3-glycerol phosphate synthase: DK389_16755.
5. Indoleglycerol phosphate => L-Tryptophan. L-Serine + Indoleglycerol phosphate <=> L-Tryptophan + D-Glyceraldehyde 3-phosphate + H2O (R02722, EC 4.2.1.20). Catalysed by tryptophan synthase alpha chain: DK389_12955; tryptophan synthase beta chain: trpB (DK389_24835).

## Isoleucine biosynthesis, pyruvate => 2-oxobutanoate (module M00535, partly present)
1. Pyruvate => (R)-2-Methylmalate. Reaction R07399. No gene is listed for this step.
2. (R)-2-Methylmalate => 2-Methylmaleate. (R)-2-Methylmalate <=> 2-Methylmaleate + H2O (R03896, EC 4.2.1.35). Catalysed by 3-isopropylmalate/(R)-2-methylmalate dehydratase large subunit: leuC (DK389_23385); 3-isopropylmalate/(R)-2-methylmalate dehydratase small subunit: leuD (DK389_18830), leuD (DK389_23390).
3. 2-Methylmaleate => D-erythro-3-Methylmalate. 2-Methylmaleate + H2O <=> D-erythro-3-Methylmalate (R03898, EC 4.2.1.35). Catalysed by 3-isopropylmalate/(R)-2-methylmalate dehydratase large subunit: leuC; 3-isopropylmalate/(R)-2-methylmalate dehydratase small subunit: leuD.
4. D-erythro-3-Methylmalate => 2-Oxobutanoate. 2-Oxobutanoate + CO2 + NADH + H+ <=> D-erythro-3-Methylmalate + NAD+ (R00994, EC 1.1.1.85). Catalysed by 3-isopropylmalate dehydrogenase: leuB (DK389_00915).

## Proline biosynthesis, glutamate => proline (module M00015, partly present)
1. L-Glutamate => L-Glutamyl 5-phosphate. Reaction R00239. No gene is listed for this step.
2. L-Glutamyl 5-phosphate => L-Glutamate 5-semialdehyde. L-Glutamate 5-semialdehyde + Orthophosphate + NADP+ <=> L-Glutamyl 5-phosphate + NADPH + H+ (R03313, EC 1.2.1.41). Catalysed by glutamate-5-semialdehyde dehydrogenase: DK389_18335.
3. L-Glutamate 5-semialdehyde => (S)-1-Pyrroline-5-carboxylate. L-Glutamate 5-semialdehyde <=> (S)-1-Pyrroline-5-carboxylate + H2O (R03314). Non-enzymatic.
4. (S)-1-Pyrroline-5-carboxylate => L-Proline. L-Proline + NADP+ <=> (S)-1-Pyrroline-5-carboxylate + NADPH + H+ (R01251, EC 1.5.1.2). Catalysed by pyrroline-5-carboxylate reductase: DK389_08660.

## Further reactions
  L-Threonine => 2-Oxobutanoate. L-Threonine <=> 2-Oxobutanoate + Ammonia (R00996, EC 4.3.1.19). Catalysed by threonine dehydratase: ilvA (DK389_18710).
  L-Methionine => S-Adenosyl-L-methionine. Orthophosphate + Diphosphate + S-Adenosyl-L-methionine <=> ATP + L-Methionine + H2O (R00177, EC 2.5.1.6). Catalysed by S-adenosylmethionine synthetase: DK389_10045.
  S-Adenosyl-L-homocysteine => S-Ribosyl-L-homocysteine. S-Adenosyl-L-homocysteine + H2O <=> S-Ribosyl-L-homocysteine + Adenine (R00194, EC 3.2.2.9). Catalysed by adenosylhomocysteine nucleosidase: DK389_26930, DK389_26935.
  L-Arginine => L-Ornithine + Urea. L-Arginine + H2O <=> L-Ornithine + Urea (R00551, EC 3.5.3.1). Catalysed by arginase: rocF (DK389_23980).
  D-Fructose 1,6-bisphosphate <=> D-Glyceraldehyde 3-phosphate. D-Fructose 1,6-bisphosphate <=> Glycerone phosphate + D-Glyceraldehyde 3-phosphate (R01068, EC 4.1.2.13). Catalysed by fructose-bisphosphate aldolase, class II: DK389_03685.
  Prephenate => Phenylpyruvate. Prephenate <=> Phenylpyruvate + H2O + CO2 (R01373, EC 4.2.1.51). Catalysed by prephenate dehydratase: DK389_00760.
  Phenylpyruvate => L-Phenylalanine. L-Phenylalanine + 2-Oxoglutarate <=> Phenylpyruvate + L-Glutamate (R00694, EC 2.6.1.1, 2.6.1.9). Catalysed by aspartate aminotransferase: DK389_07170, DK389_15185; histidinol-phosphate aminotransferase: DK389_10905.
  Prephenate => 3-(4-Hydroxyphenyl)pyruvate. Prephenate + NAD+ <=> 3-(4-Hydroxyphenyl)pyruvate + CO2 + NADH + H+ (R01728, EC 1.3.1.12). Catalysed by cyclohexadieny/prephenate dehydrogenase: DK389_10900.
  3-(4-Hydroxyphenyl)pyruvate => L-Tyrosine. L-Tyrosine + 2-Oxoglutarate <=> 3-(4-Hydroxyphenyl)pyruvate + L-Glutamate (R00734, EC 2.6.1.1, 2.6.1.9). Catalysed by aspartate aminotransferase: DK389_07170, DK389_15185; histidinol-phosphate aminotransferase: DK389_10905.
  L-Arogenate => L-Tyrosine. L-Arogenate + NAD+ <=> L-Tyrosine + CO2 + NADH + H+ (R00732, EC 1.3.1.43). Catalysed by cyclohexadieny/prephenate dehydrogenase: DK389_10900.
  L-Arogenate => L-Phenylalanine. L-Arogenate <=> L-Phenylalanine + H2O + CO2 (R00691, EC 4.2.1.51). Catalysed by prephenate dehydratase: DK389_00760.
  D-Ribose 5-phosphate => 5-Phospho-alpha-D-ribose 1-diphosphate. ATP + D-Ribose 5-phosphate <=> AMP + 5-Phospho-alpha-D-ribose 1-diphosphate (R01049, EC 2.7.6.1). Catalysed by ribose-phosphate pyrophosphokinase: DK389_24790.
  3-Methyl-2-oxobutanoic acid => alpha-Isopropylmalate. alpha-Isopropylmalate + CoA <=> Acetyl-CoA + 3-Methyl-2-oxobutanoic acid + H2O (R01213, EC 2.3.3.13). Catalysed by 2-isopropylmalate synthase: DK389_09320.
  alpha-Isopropylmalate => (2R,3S)-3-Isopropylmalate. (2R,3S)-3-Isopropylmalate <=> alpha-Isopropylmalate (R10170, EC 4.2.1.33). Catalysed by 3-isopropylmalate/(R)-2-methylmalate dehydratase large subunit: leuC; 3-isopropylmalate/(R)-2-methylmalate dehydratase small subunit: leuD.
  (2R,3S)-3-Isopropylmalate => 4-Methyl-2-oxopentanoate. (2R,3S)-3-Isopropylmalate + NAD+ <=> 4-Methyl-2-oxopentanoate + CO2 + NADH + H+ (R10052, EC 1.1.1.85). Catalysed by 3-isopropylmalate dehydrogenase: leuB.
  L-Aspartate <=> Oxaloacetate. L-Aspartate + 2-Oxoglutarate <=> Oxaloacetate + L-Glutamate (R00355, EC 2.6.1.1). Catalysed by aspartate aminotransferase: DK389_07170, DK389_15185.
  L-Aspartate => L-Asparagine. ATP + L-Aspartate + L-Glutamine + H2O <=> AMP + Diphosphate + L-Asparagine + L-Glutamate (R00578, EC 6.3.5.4). Catalysed by asparagine synthase (glutamine-hydrolysing): DK389_05785, asnB (DK389_08415).
  L-Glutamate => L-Glutamine. ATP + L-Glutamate + Ammonia <=> ADP + Orthophosphate + L-Glutamine (R00253, EC 6.3.1.2). Catalysed by glutamine synthetase: glnA (DK389_14155), DK389_18785.
  L-Glutamine => L-Glutamate. 2 L-Glutamate + NADP+ <=> L-Glutamine + 2-Oxoglutarate + NADPH + H+ (R00114, EC 1.4.1.13). Catalysed by glutamate synthase (NADPH) large chain: DK389_00215; glutamate synthase (NADPH) small chain: gltD (DK389_00210).
  L-Threonine <=> Glycine. L-Threonine <=> Glycine + Acetaldehyde (R00751, EC 4.1.2.48). Catalysed by threonine aldolase: DK389_12735, DK389_15720.
  Glycine <=> L-Serine. 5,10-Methylenetetrahydrofolate + Glycine + H2O <=> Tetrahydrofolate + L-Serine (R00945, EC 2.1.2.1). Catalysed by glycine hydroxymethyltransferase: glyA (DK389_04230).
  L-Serine => Pyruvate. L-Serine <=> Pyruvate + Ammonia (R00220, EC 4.3.1.19). Catalysed by threonine dehydratase: ilvA.
  (S)-1-Pyrroline-5-carboxylate => L-Proline. L-Proline + NAD+ <=> (S)-1-Pyrroline-5-carboxylate + NADH + H+ (R01248, EC 1.5.1.2). Catalysed by pyrroline-5-carboxylate reductase: DK389_08660.
  O-Phospho-L-serine => L-Cysteine. O-Phospho-L-serine + Hydrogen sulfide <=> L-Cysteine + Orthophosphate (R07274, EC 2.5.1.47). Catalysed by cysteine synthase: DK389_12000, cysK.
  L-Histidinol => L-Histidine. L-Histidinol + 2 NAD+ + H2O <=> L-Histidine + 2 NADH + 2 H+ (R01158, EC 1.1.1.23). Catalysed by histidinol dehydrogenase: hisD.
  L-Leucine <=> 4-Methyl-2-oxopentanoate. L-Leucine + 2-Oxoglutarate <=> 4-Methyl-2-oxopentanoate + L-Glutamate (R01090, EC 2.6.1.42). Catalysed by branched-chain amino acid aminotransferase: DK389_07295, DK389_11900, DK389_27270.

## Modules complete in this genome
  Valine/isoleucine biosynthesis, pyruvate => valine / 2-oxobutanoate => isoleucine (M00019)
  Serine biosynthesis, glycerate-3P => serine (M00020)
  Cysteine biosynthesis, serine => cysteine (M00021)
  Histidine biosynthesis, PRPP => histidine (M00026)
  Ornithine biosynthesis, glutamate => ornithine (M00028)
  Citrate cycle, first carbon oxidation, oxaloacetate => 2-oxoglutarate (M00010)
  Glycolysis, core module involving three-carbon compounds (M00002)
  PRPP biosynthesis, ribose-5P => PRPP (M00005)
  Pentose phosphate pathway, non-oxidative phase, fructose-6P => ribose-5P (M00007)
  Lysine biosynthesis, succinyl-DAP pathway, aspartate => lysine (M00016)
  Threonine biosynthesis, aspartate => homoserine => threonine (M00018)
  Isoleucine biosynthesis, threonine => 2-oxobutanoate => isoleucine (M00570)
  Leucine biosynthesis, 2-oxoisovalerate => 2-oxoisocaproate (M00432)
